One subsystem of AGORA2 Salmonella enterica subsp enterica serovar Montevideo str 80959 06, a genome-scale metabolic model of Salmonella enterica subsp enterica serovar Montevideo str 80959 06, version 2.01: 539 reactions and 104 genes.

1. Demand for ATP, Cytosolic
   ATP + H2O => ADP + H+ + phosphate  (cytosol)

2. DNA replication
   => DNA replication  (cytosol)
   Genes: SEEM906_RS37050 and SEEM906_RS38300 and unknown gene and SEEM906_RS30170 and (SEEM906_RS30385 or SEEM906_RS23450) and unknown gene and SEEM906_RS28810 and SEEM906_RS31305 and SEEM906_RS41440 and SEEM906_RS30180 and SEEM906_RS23630 and unknown genes and SEEM906_RS34355 and SEEM906_RS40960 and SEEM906_RS23595 and unknown gene and SEEM906_RS30165 and SEEM906_RS44640 and SEEM906_RS44180 and unknown gene and SEEM906_RS28235

3. Protein biosynthesis
   => Protein biosynthesis  (cytosol)
   Genes: SEEM906_RS26100 and SEEM906_RS43485 and SEEM906_RS32840 and SEEM906_RS0122530 and SEEM906_RS25305 and SEEM906_RS30275 and unknown gene and SEEM906_RS39965 and SEEM906_RS31625 and SEEM906_RS26790 and SEEM906_RS26070 and SEEM906_RS32035 and SEEM906_RS26030 and SEEM906_RS26115 and (SEEM906_RS40885 or SEEM906_RS37045) and SEEM906_RS26045 and unknown gene and SEEM906_RS31630 and SEEM906_RS26090 and SEEM906_RS26230 and SEEM906_RS26995 and SEEM906_RS26170 and SEEM906_RS26240 and SEEM906_RS26015 and SEEM906_RS25925 and SEEM906_RS26035 and SEEM906_RS43470 and SEEM906_RS43465 and unknown gene and SEEM906_RS26025 and SEEM906_RS26430 and SEEM906_RS26005 and SEEM906_RS0122700 and SEEM906_RS24320 and SEEM906_RS26990 and SEEM906_RS26235 and SEEM906_RS26010 and SEEM906_RS39960 and SEEM906_RS38310 and SEEM906_RS26020 and SEEM906_RS31615 and SEEM906_RS26795 and SEEM906_RS44310 and SEEM906_RS39520 and SEEM906_RS26040 and SEEM906_RS41130 and SEEM906_RS26125 and SEEM906_RS44305 and SEEM906_RS26085 and (SEEM906_RS29905 or SEEM906_RS32215) and SEEM906_RS26095 and (SEEM906_RS40890 or SEEM906_RS26110) and SEEM906_RS43475 and SEEM906_RS26060 and SEEM906_RS34980 and SEEM906_RS34380 and SEEM906_RS36180 and SEEM906_RS26120 and SEEM906_RS39515 and SEEM906_RS26065 and SEEM906_RS36005 and (SEEM906_RS34280 or SEEM906_RS47030) and SEEM906_RS39100 and SEEM906_RS26080 and SEEM906_RS43480 and SEEM906_RS26075 and SEEM906_RS42930 and SEEM906_RS26050 and SEEM906_RS27750 and SEEM906_RS26000 and SEEM906_RS27095 and SEEM906_RS34940 and SEEM906_RS25910 and SEEM906_RS23455 and SEEM906_RS26135 and SEEM906_RS26055 and unknown gene

4. RNA transcription
   => RNA transcription  (cytosol)
   Genes: unknown gene and SEEM906_RS26130 and SEEM906_RS23445 and unknown gene and SEEM906_RS26245 and SEEM906_RS25920 and SEEM906_RS23480 and SEEM906_RS26250 and SEEM906_RS30815 and SEEM906_RS30160 and unknown gene and SEEM906_RS27460 and SEEM906_RS27075

Boundary reactions, cytosol, leaves the system: 4-Hydroxy-benzyl alcohol; 5-deoxyribose; 5-Methylthio-D-ribose; S-Adenosyl-4-methylthio-2-oxobutanoate; Hydroquinone; Sodium; Biotin; 5-Deoxyadenosine; [ThiS protein].

Boundary reactions, cytosol, both ways: 4,5-dihydroxy-2,3-pentanedione; Produced biomass; 5,6-Dimethylbenzimidazole; Sulfur; Thiocarboxy-[ThiS protein].

Boundary reactions, extracellular space, both ways: (S)-propane-1,2-diol; 1,5-Diaminopentane; 1-hydroxy S-ibuprofen; 1-hydroxy S-ibuprofen-glucuronide; 1-OH-midazolam-glucuronide; 1-OH-midazolam; 2-Dehydro-3-deoxy-D-gluconate; 2-Demethylmenaquinone 8; 2-hydroxy-atorvastatin-acid / ortho-hydroxy-atorvastatin acid; 2-hydroxy-atorvastatin-acyl-glucuronide; 2-hydroxy-atorvastatin-lactone / ortho-hydroxy-atorvastatin lactone; 2-hydroxy-atorvastatin-lactone-glucuronide; 2-hydroxy-S-ibuprofen; 2-hydroxy S-ibuprofen-glucuronide; 2-Hydroxycarbamazepine; 2-Hydroxy Carbamazepine Glucuronide; 2-Hydroxymetronidazole; 2-Hydroxymetronidazole Glucuronide; (3,4-dihydroxyphenyl)acetate; L-dopa; 3-hydroxy S-ibuprofen; 3-hydroxy S-ibuprofen-glucuronide; 3-Hydroxyphenylacetate; 3-methoxy-acetaminophen; 3-Hydroxycarbamazepine; 3-Hydroxy Carbamazepine Glucuronide; 3-Hydroxydesloratadine; 3-Hydroxydesloratadine Glucuronide; 3-Hydroxy N-Desethylamiodarone (3-Hydroxy_MDEA) (M8); 3-Hydroxy N-Desethylamiodarone Glucuronide (3-Hydroxy_MDEA_Glc) (M15); 3-Hydroxymorphinan; 3-Hydroxymorphinan O-Glucuronide; 4-Aminobutanoate; 4-Dehydroxytempol; 4-Dehydroxytempol 1-O-Glucuronide; 4-OH-midazolam-glucuronide; 4-Hydroxydiclofenac; 4-Hydroxydiclofenac Glucuronide; 4-Hydroxybenzyl Ketoprofen; 4-Hydroxybenzyl Ketoprofen Glucuronide; 4-Hydroxy Levamisole (M1); 4-Hydroxy Levamisole Glucuronide; 4-Hydroxymethamphetamine; 4-Hydroxymethamphetamine Glucuronide; 4-Hydroxypropanolol; 4-Hydroxypropranolol Glucuronide; 4-Hydroxytriazolam; 4-Hydroxy Triazolam Glucuronide; 4-Hydroxyvoriconazole; 4-Hydroxyvoriconazole Glucuronide; 4-OH-midazolam; 5-Aminosalicylic Acid (Mesalamine); 5-Fluorouracil; 5-Hydroxy-Sulfapyridine; 5-Hydroxy-Sulfapyridine-O-Glucuronide; 5-hydroxy-fluvastatin; 5-hydroxy-fluvastatin-glucuronide; 6-beta-OH-gliclazide; 6-beta-OH-gliclazide-glucuronide; 6-hydroxy-fluvastatin; 6-hydroxy-fluvastatin-glucuronide; 7-Aminoclonazepam; 7-beta-OH-gliclazide; 7-beta-OH-gliclazide-glucuronide; 7-hydroxy-Efavirenz; 7-hydroxy-Efavirenz Glucuronide; 8,14-Dihydroxyefavirenz; 8,14-Dihydroxyefavirenz Glucuronide; 8-hydroxy-Efavirenz; 8-hydroxy-Efavirenz Glucuronide; N-Hydroxylated Phenacetin; N-Hydroxylated Phenacetin Glucuronide; R-6-Hydroxywarfarin; R-6-Hydroxywarfarin Glucuronate; R-7-Hydroxywarfarin; R-7-Hydroxy Warfarin Glucuronate; R-8-Hydroxywarfarin; R-8-Hydroxywarfarin Glucuronate; S-4-Hydroxywarfarin; S-4-Hydroxywarfarin Glucuronate; S-6-Hydroxywarfarin; S-6-Hydroxywarfarin Glucuronate; Acetate; N-Acetyl-5-Aminosalicylic Acid; Acetyl 4-Aminobenzoylglycine; Acetyl 4-Aminobenzoylglycine Glucuronide; Acetaldehyde; N-acetyl-D-glucosamine; N-Acetylisoniazid; acetaminophen/ paracetamol; Acetaminophen Glucuronide; Acetaminophen glucuronide; N-acetylneuraminate; Adenine; Adenosine; Adenosylcobalamin; 2-Oxoglutarate; D-alanine; L-alanine; L-alanyl-L-aspartate; L-alanyl-L-glutamine; L-alanyl-L-glutamate; L-alanylglycine; L-alanyl-L-histidine; L-alanyl-L-leucine; L-alanyl-L-threonine; 4-Hydroxyalprazolam; 4-Hydroxyalprazolam Glucuronide; Alpha-Hydroxyalprazolam; Alpha-Hydroxyalprazolam Glucuronide; Desmethylalfentanil (AM14); Desmethylalfentanil Glucuronide (AM14 Glucuronide); AM1c (cyclosporine); AM1c-glucuronide (cyclosporine); N-(4-Hydroxyphenyl)Propanamide (AM5); N-(4-Hydroxyphenyl)Propanamide Glucuronide (AM5 Glucuronide); Desmethylnoralfentanil (AM6); Desmethylnoralfentanil Glucuronide (AM6 Glucuronide); Amiodarone; Carboxylamiodarone (M12); Carboxylamiodarone Glucuronide (M19); Amiodarone Glucuronide (M16); 4-Aminobenzoylglycine; 4-Aminobenzoylglycine Glucuronide; Oxidation Product Of M3 M6; Amantadine M6 Glucuronide; 7-Amino Nitrozepam; L-arabinose; Arbutin; L-arginine; L-aspartate; atorvastatin-acid; atorvastatin-acyl-glucuronide / G2; atorvastatin-ether-glucuronide -G1; atorvastatin-lactone; atorvastatin-lactone-ether-glucuronide / G3; (R)-3-hydroxybutyrate; (Bis-(P-Hydroxyphenyl)-Pyridyl-2-Methane; Bis-(P-Hydroxy-Phenyl)-Pyridyl-2-Methane Glucuronide; BILR 355; BILR M10; BILR M12; BILR M14; BILR M15; BILR M16; BILR M7; Bosentan; Bosentan Glucuronide; benzoate; Benzoic Acid Glucuronide.

Boundary reactions, extracellular space, both ways: Benzamide; calcium(2+); S-carboxy ibuprofen; S-carboxy ibuprofen glucuronide; Cob(I)alamin; Cob(II)alamin; Carbamazepine; Carbamazepine Glucuronide; Cadmium; CD6168; CD6168 Glucuronide; L-cysteinylglycine; Chloramphenicol; Chloramphenicol 3-Glucuronide; Citrate; Chloride; Celecoxib; Carboxycelecoxib; Carboxycelecoxib Glucuronide; Celecoxib Glucuronide; Clopidogrel Carboxylic Acid; Clopidogrel Acyl-Beta-D-Glucuronide; Carbon dioxide; Co2+; L-Carnitine; cerivastatin-M1; cerivastatin-M23; cytosine; crotonobetaine; Cu2+; cerivastatin-M1-glucuronide; cerivastatin-M23-glucuronide; L-cysteine; Cytidine; Clonazepam; Deaminated Amiodarone (M5); Deaminated Amiodarone Glucuronide (M14); 2-deoxyadenosine; Diclofenac; Diclofenac Acyl Glucuronide; Deoxycytidine; Di-N-Desethylamiodarone (DDEA); Di-N-Desethylamiodarone Glucuronide Conjugate (DDEA_Glc); Desmethylastemizole; Desmethylastemozole Glucuronide; Gemcitabine; 2,2-Difluorodeoxyuridine; Deoxyguanosine; 5,6-Dihydro-5-fluorouracil; Digoxin; Digoxin 16-Glucuronide; Deoxyinosine; Deleobuvir; Deleobuvir Glucuronide; Dimethyl sulfide; Dimethyl sulfoxide; 5-O-Desmethyl Donepezil; 6-O-Desmethyldonepezil; Donepezil Metabolite M11; Donepezil Metabolite M12; Donepezil Metabolite M13; Donepezil Metabolite M14; Donepezil Metabolite M9; Etravarine Dihydroxylated (M4, M5, M6); Etravarine Dihydroxylated Glucuronide; Dihydroxyvoriconazole; Dihydroxyvoriconazole Glucuronide; Dopamine; 2-deoxy-D-ribose; Deoxyuridine; Dextrorphan; Dextrorphan O-Glucuronide; Efavirenz; Efavirenz Glucuronide; Eltrombopag; Eltrombopag Glucuronide (M2); Eltrombopag M3 (Glucuronide Conjugate); Eltrombopag M4 (Glucuronide Conjugate); Estradiol c; 17beta-estradiol 3-glucosiduronic acid; Estriol c; 16-Glucuronide-estriol; Estrone cytosol; estrone 3-glucosiduronic acid; Ethanolamine; Ethanol; Ezetimibe; Ezetimibe Glucuronide; 5-Fluorocytosine; Fe2+; Fe3+; Ferrichrome; Formate; D-Fructose; L-Fucose 1-phosphate; L-fucose; Fumarate; fluvastatin; fluvstatin-glucuronide; des-isopropyl-dihydro-fluvastatin-tetranor; des-isopropyl-dihydro-fluvastatin-tetranor-glucuronide; D-Glucose 6-phosphate; D-Galactose; D-Galactarate; D-Galactonate; galactitol; D-Galacturonate; D-Glucosamine; gamma-butyrobetaine; glycolaldehyde; glucuronide-conjugate of 3-methoxy-acetaminophen; D-glucose; D-gluconate; D-glucarate(2-); D-glucuronate; L-glutamine; Galantamine; Galantamine Glucuronide; L-glutamate; Glycine; Glycyl-L-asparagine; Glycyl-L-aspartate; glycine betaine; Glycerol; Glycerol 3-phosphate; Gly-Cys; Glycyl-L-glutamine; Glycyl-L-glutamate; Glycylleucine; Glycyl-L-methionine; Glycylphenylalanine; Glycylproline; Glycyl-L-tyrosine; Gemfibrozil; Gemfibrozil 1-O-Beta-Glucuronide; Gemfibrozil M1 (4-Ring Hydroxylated Metabolite); Gemfibrozil M2 (Benzyl Alcohol Metabolite); Gemfibrozil M3 (Benzoic Acid Metabolite); M3 Glucuronide; M2 Glucuronide; M1 Glucuronide; Guanosine; glucuronide-thiomethyl-acetaminophen conjugate; proton; Water; Hydrogen sulfide; Hexadecanoate (n-C16:0); Hg2+; L-histidine; Hesperetin.

Boundary reactions, extracellular space, both ways: Hesperetin 3,7-Diglucuronide; Hesperetin 3-O-Glucuronide (Aglycone Of Hesperidin); Hesperetin 3-O-Sulfate; Hesperetin 3-O-Glucuronide 7-Sulfate; Hesperetin 7-O-Glucuronide (Aglycone Of Hesperidin); Hesperetin 7-O-Sulfate; Hesperetin 7-O-Glucuronide 3-Sulfate; Hypoxanthine; ibuprofen-S; ibuprofen acyl glucuronide; L-Idonate; L-isoleucine; Indomethacin; Indomethacin Glucuronide; myo-inositol; Inosine; Indinavir; Indanyl Glucuronide M1; Isoniazid; Isosorbide 5-Mononitrate; Isosorbide 5-Mononitrate 2-Beta-D-Glucuronide; potassium; Ketoprofen (2-(3-Benzoylphenyl)Propionic Acid); Ketoprofen Glucuronide; D-lactate; L-lactate; L-leucine; Losartan-E3174/ losartan-M6; Losartan; Losartan-N1-glucuronide; Losartan-M4 (glucuronide derivative); Losartan-N2-glucuronide / Losartan-M7; L-lysine; L-malate; Maltose; Maltohexaose; maltotriose; D-Mannose; D-Mannose 6-phosphate; mannotriose (beta-1,4); Midazolam; Midazolam Glucuronide; Midazolam-Glucuronide; Melibiose; methanol; D-Methionine; L-methionine; L-methionyl-L-alanine; L-methionine-R-sulfoxide; L-Methionine Sulfoxide; magnesium; Misonidazole; Misonidazole Glucuronide; Mn2+; D-Mannitol; Menaquinone 8; Morphine; Morphine 3-Glucuronide; Morphine 6-Glucuronide; Metronidazole; Metronidazole Beta-D-Glucuronide; Sodium; Nitrosochloramphenicol; Ammonium; nickel; NMN; Nitrite; Nitrate; Nisoldipine (M5); Nisoldipine (M5) Glucuronide; Norverapamil; Norverapamil Glucuronide; Nitrazepam, Benzalin, Neozepam; O2; Oxaloacetate; octadecanoate (n-C18:0); O-Desmethylepigalantamine; O-Desmethylepigalantamine Glucuronide; O-Desmethylgalantamine; O-Desmethylgalantamine Glucuronide; Etravarine Monohydroxylated (M1, M2, M3); Etravarine Monohydroxylated Glucuronide (M7); P-Hydroxyphenobarbital; Phenobarbital O-Glucuronide; Ornithine; oxalate(2-); Lead; p-Cresol; L-phenylalanine; Protoheme; p-hydroxyphenylpropionic acid; 3-(3-Hydroxyphenyl)Propionate Glucuronide; Phenacetin Glucuronide; hydrogenphosphate; Pimelate; (R)-Pantothenate; Propionate; Diphosphate; Phenylpropanoate; L-proline; Probenecid; Probenecid Acyl Beta-D-Glucuronide; Prontosil; Prontosil Glucuronide; Propranolol; Propranolol Glucuronide; Paroxetine Mi; Paroxetine Mii; Paroxetine Mii Glucuronide; Paroxetine Mi Glucuronide; Putrescine; pitavastatin; pitavastatin-glucuronide; pravastatin; pravastatin glucuronide; Pyruvate; Ubiquinone-8; R406; Lactam N-Glucuronide Of R406; R529; Glucuronide R529; Regorafenib; regorafenib-N-ß-glucuronide; Repaglinide; Repaglinide Acyl-Beta-D-Glucuronide; D-ribose; L-Rhamnose; SKF 104557 (N-Despropyl Ropinirole); SKF 104557 Carbamyl Glucuronide; SKF 96990; SKF 96990 Glucuronide; Hydroxy Ropinirole; SKF 89124 Glucuronide; rosuvastatin; rosuvastatin-glucuronide; Salicin; Sb-611855 (Intermediate Of M3); Sb_Y (Intermediate Of M4); D-glucitol; SCH 488128; SCH 57871; SCH 57871 Glucuronide; selenate; selenite; D-serine; L-serine; Nw 1689 (N-Dealkylated Safinamide); Nw 1689 Acyl Glucuronide; Sulfathiazole; Sulfathiazole Glucuronide.

Boundary reactions, extracellular space, both ways: Siroheme; simvastatin-acyl-glucuronide; 2-Sulfamoylacetylphenol; 2-Sulfamoylacetylphenol Glucuronide; simvastatin dihydroxy acid form; SN-38; SN38 glucuronide; sulfate; Spermidine; Sulfinpyrazone; Sulfinpyrazone Glucuronide; Sulfinpyrazone Sulfone; Sulfinpyrazone Sulfone Glucuronide; Sitagliptin; Sitagliptin M3 (Ether Glucuronide Conjugate Of A Hydroxylated Derivative); Sitagliptin M4 (N-Carbomyl Glucuronide Conjugate); Succinate; Sucrose; N-(2-Methyl-3-Chlorophenyl)-Anthranilic Acid; Troglitazone; Troglitazone Glucuronide; Thiamin; L-threonine; thiomethyl-sulphoxide-conjugate-acetaminophen; Thymidine; Tolfenamic Acid; Tolfenamic Acid 1A; Tolfenamic Acid 1B; Tolfenamic Acid 1X; Tolfenamic Acid 2; Tolfenamic Acid 2A; Tolfenamic Acid 3; Tolfenamic Acid 4; N-(2-Hydroxymethyl-3-Chlorophenyl)-Anthranilic Acid; N-(2-Hydroxymethyl-3-Chloro-4-Hydroxyphenyl)-Anthranilic Acid; N-(2-Formyl-3-Chlorophenyl) Anthranilic Acid; N-(2-Methyl-3- Chloro-4-Hydroxyphenyl)-Anthranilic Acid; Tolfenamic Acid M4A; N-(2-Methyl-3-Chloro-5-Hydroxyphenyl)-Anthranilic Acid; Tolfenamic Acid M5A; Tolfenamic Acid M5B; N-(2-Carboxy-3-Chlorophenyl)-Anthranilic Acid; N-(2-Methyl-3-Chloro-4-Metoxyphenyl)-Anthranilic Acid; Telmisartan; Telmisartan Glucuronide; trimethylamine; thiomethyl-conjugate-acetaminophen; Trimethylamine N-oxide; Tolcapone; Tolcapone N-Acetyl Amino Metabolite; Tolcapone N-Acetyl Amino Glucuronide; Tolcapone Amine Derivative; Tolcapone Amine Glucuronide; Tolcapone 3-Beta-D-Glucuronide; Tempol 1-O-Glucuronide And 4-O-Glucoside; Tempol 4-O-Glucoside; Tempol 4-O-Glucuronide; Tempol Hydroxylamine; Trehalose; L-tryptophan; thiomethyl-sulphoxide-acetaminophen-glucuronide; thiosulfate(2-); tetradecanoate (n-C14:0); L-tyrosine; uracil; Uridine; L-valine; Xanthine; xanthosine; aldehydo-D-xylose; Zinc.

Genes: SEEM906_RS37050, SEEM906_RS38300, SEEM906_RS30170, SEEM906_RS30385, SEEM906_RS23450, SEEM906_RS28810, SEEM906_RS31305, SEEM906_RS41440, SEEM906_RS30180, SEEM906_RS23630, SEEM906_RS34355, SEEM906_RS40960, SEEM906_RS23595, SEEM906_RS30165, SEEM906_RS44640, SEEM906_RS44180, SEEM906_RS28235, SEEM906_RS26100, SEEM906_RS43485, SEEM906_RS32840, SEEM906_RS0122530, SEEM906_RS25305, SEEM906_RS30275, SEEM906_RS39965, SEEM906_RS31625, SEEM906_RS26790, SEEM906_RS26070, SEEM906_RS32035, SEEM906_RS26030, SEEM906_RS26115, SEEM906_RS40885, SEEM906_RS37045, SEEM906_RS26045, SEEM906_RS31630, SEEM906_RS26090, SEEM906_RS26230, SEEM906_RS26995, SEEM906_RS26170, SEEM906_RS26240, SEEM906_RS26015, SEEM906_RS25925, SEEM906_RS26035, SEEM906_RS43470, SEEM906_RS43465, SEEM906_RS26025, SEEM906_RS26430, SEEM906_RS26005, SEEM906_RS0122700, SEEM906_RS24320, SEEM906_RS26990, SEEM906_RS26235, SEEM906_RS26010, SEEM906_RS39960, SEEM906_RS38310, SEEM906_RS26020, SEEM906_RS31615, SEEM906_RS26795, SEEM906_RS44310, SEEM906_RS39520, SEEM906_RS26040, SEEM906_RS41130, SEEM906_RS26125, SEEM906_RS44305, SEEM906_RS26085, SEEM906_RS29905, SEEM906_RS32215, SEEM906_RS26095, SEEM906_RS40890, SEEM906_RS26110, SEEM906_RS43475, SEEM906_RS26060, SEEM906_RS34980, SEEM906_RS34380, SEEM906_RS36180, SEEM906_RS26120, SEEM906_RS39515, SEEM906_RS26065, SEEM906_RS36005, SEEM906_RS34280, SEEM906_RS47030, SEEM906_RS39100, SEEM906_RS26080, SEEM906_RS43480, SEEM906_RS26075, SEEM906_RS42930, SEEM906_RS26050, SEEM906_RS27750, SEEM906_RS26000, SEEM906_RS27095, SEEM906_RS34940, SEEM906_RS25910, SEEM906_RS23455, SEEM906_RS26135, SEEM906_RS26055, SEEM906_RS26130, SEEM906_RS23445, SEEM906_RS26245, SEEM906_RS25920, SEEM906_RS23480, SEEM906_RS26250, SEEM906_RS30815, SEEM906_RS30160, SEEM906_RS27460, SEEM906_RS27075

Subsystem: Exchange/demand reaction